# Sulfur cycle - Carlito syrichta (Philippine tarsier)
KEGG pathway csyr01320
Organism: Carlito syrichta (Philippine tarsier) (Eukaryotes > Animals > Mammals > Primates)
Projected from a reference pathway through KEGG orthologs, so not all of it need apply to this organism.
Class: Pathway map

Reactions:
* Sulfate => Adenylyl sulfate. ATP + Sulfate <=> Diphosphate + Adenylyl sulfate (R00529, EC 2.7.7.4). Catalysed by 3'-phosphoadenosine 5'-phosphosulfate synthase: PAPSS1 (103258323), PAPSS2 (103274299).
* Adenylyl sulfate => 3'-Phosphoadenylyl sulfate. ATP + Adenylyl sulfate <=> ADP + 3'-Phosphoadenylyl sulfate (R00509, EC 2.7.1.25). Catalysed by 3'-phosphoadenosine 5'-phosphosulfate synthase: PAPSS1, PAPSS2.
